One subsystem of Model Exported from COBRA Toolbox (emilpaulitz/PCM), a genome-scale metabolic model of an organism or community that the file does not name: 21 reactions.

reaction | equation | compartment | EC | gene rule | PMID
C00026[c]_EX | <-> alpha-Ketoglutarate, 2-Oxoglutarate [cytosol] + 5 constraint for import of oxaloacetate wrt carbon balance [chloroplast] | several | - | - | -
C00022[c]_EX | Pyruvate [cytosol] + 3 constraint for import of oxaloacetate wrt carbon balance [chloroplast] -> | several | - | - | -
Boundary reactions, cytosol, leaves the system: Adenosine 5-triphosphate; Adenosine 5-diphosphate; Glucose; Oxaloacetate; Phosphoenolpyruvate; Dihydroxyacetone phosphate; Glyceraldehyde 3-phosphate; Malate; 3-Phosphoglycerate; D-Ribulose 5-phosphate; Maltose; D-Xylulose 5-phosphate; D-Erythrose 4-phosphate; gamma-L-Glutamyl-L-cysteine.
Boundary reactions, cytosol, both ways: 5,6,7,8-Tetrahydrofolate; Glycolate; D-glycerate; Ammonia; Orthophosphate.

Subsystem: exchange